Transport, extracellular in Plesiomonas shigelloides 302-73 (part 2 of 2)
Subsystem of AGORA 1.03 Plesiomonas shigelloides 302-73, a genome-scale metabolic model of Plesiomonas shigelloides 302-73. It holds 179 reactions and 129 genes.

reaction | equation | compartment | EC | gene rule | PMID
Hypoxanthine transport irreversible | Hypoxanthine [extracellular space] -> Hypoxanthine [cytosol] | several | - | g.31988.CDS.2808 | -
L-isoleucine transport via ABC system | ATP [cytosol] + H2O [cytosol] + L-isoleucine [extracellular space] -> ADP [cytosol] + H+ [cytosol] + L-isoleucine [cytosol] + phosphate [cytosol] | several | - | g.31988.CDS.1691 or g.31988.CDS.1226 or g.31988.CDS.1837 or g.31988.CDS.1374 | -
L-isoleucine reversible transport via proton symport | H+ [extracellular space] + L-isoleucine [extracellular space] <-> H+ [cytosol] + L-isoleucine [cytosol] | several | - | g.31988.CDS.3260 | -
Indole transport via proton symport, reversible | H+ [extracellular space] + Indole [extracellular space] <-> H+ [cytosol] + Indole [cytosol] | several | - | - | -
Inosine Transport in via Proton Symport, Reversible | H+ [extracellular space] + Inosine [extracellular space] <-> H+ [cytosol] + Inosine [cytosol] | several | - | g.31988.CDS.2719 or g.31988.CDS.744 | -
lactose transport via ABC system (import) | ATP [cytosol] + H2O [cytosol] + Lactose [extracellular space] -> ADP [cytosol] + H+ [cytosol] + Lactose [cytosol] + phosphate [cytosol] | several | - | - | -
L-leucine transport via ABC system | ATP [cytosol] + H2O [cytosol] + L-leucine [extracellular space] -> ADP [cytosol] + H+ [cytosol] + L-leucine [cytosol] + phosphate [cytosol] | several | - | g.31988.CDS.1691 or g.31988.CDS.1226 or g.31988.CDS.1837 or g.31988.CDS.1374 or g.31988.CDS.1015 | -
L-leucine reversible transport via proton symport | H+ [extracellular space] + L-leucine [extracellular space] <-> H+ [cytosol] + L-leucine [cytosol] | several | - | g.31988.CDS.3260 | -
maltose transport via PEP:Pyr PTS | Maltose [extracellular space] + Phosphoenolpyruvate [cytosol] -> Maltose 6-phosphate [cytosol] + pyruvate [cytosol] | several | - | g.31988.CDS.139 and g.31988.CDS.427 and g.31988.CDS.490 and g.31988.CDS.427 | -
mannose transport via ABC transporter | ATP [cytosol] + H2O [cytosol] + D-Mannose [extracellular space] -> ADP [cytosol] + H+ [cytosol] + D-Mannose [cytosol] + phosphate [cytosol] | several | - | - | -
D-mannose transport via PEP:Pyr PTS | D-Mannose [extracellular space] + Phosphoenolpyruvate [cytosol] -> D-Mannose 6-phosphate [cytosol] + pyruvate [cytosol] | several | - | g.31988.CDS.768 or (unknown gene and g.31988.CDS.490 and unknown gene and g.31988.CDS.139 and unknown gene) | -
melibiose transport via ABC system (import) | ATP [cytosol] + H2O [cytosol] + Melibiose [extracellular space] -> ADP [cytosol] + H+ [cytosol] + Melibiose [cytosol] + phosphate [cytosol] | several | - | - | -
Melibiose transport in via symport, reversible | H+ [extracellular space] + Melibiose [extracellular space] <-> H+ [cytosol] + Melibiose [cytosol] | several | - | g.31988.CDS.1182 | -
L-methionyl-L-alanine transport via ABC system | ATP [cytosol] + H2O [cytosol] + L-methionyl-L-alanine [extracellular space] -> ADP [cytosol] + H+ [cytosol] + L-methionyl-L-alanine [cytosol] + phosphate [cytosol] | several | - | g.31988.CDS.401 or (g.31988.CDS.516 or g.31988.CDS.133) or g.31988.CDS.282 or g.31988.CDS.160 or (g.31988.CDS.2403 or g.31988.CDS.588) | -
D-methionine transport via ABC system | ATP [cytosol] + H2O [cytosol] + D-Methionine [extracellular space] -> ADP [cytosol] + H+ [cytosol] + D-Methionine [cytosol] + phosphate [cytosol] | several | - | unknown gene and g.31988.CDS.2482 and g.31988.CDS.2003 | -
L-methionine S-oxide transport via ABC system | ATP [cytosol] + H2O [cytosol] + L-Methionine Sulfoxide [extracellular space] -> ADP [cytosol] + H+ [cytosol] + L-Methionine Sulfoxide [cytosol] + phosphate [cytosol] | several | - | g.31988.CDS.2482 and unknown gene and g.31988.CDS.2003 | -
L-methionine-S-oxide reductase, reversible | L-Methionine Sulfoxide + Reduced thioredoxin <-> H2O + L-methionine + Oxidized thioredoxin | cytosol | - | g.31988.CDS.3220 | -
L-methionine R-oxide transport via ABC system | ATP [cytosol] + H2O [cytosol] + L-methionine-R-sulfoxide [extracellular space] -> ADP [cytosol] + H+ [cytosol] + L-methionine-R-sulfoxide [cytosol] + phosphate [cytosol] | several | - | g.31988.CDS.2482 and unknown gene and g.31988.CDS.2003 | -
L-methionine transport via ABC system | ATP [cytosol] + H2O [cytosol] + L-methionine [extracellular space] -> ADP [cytosol] + H+ [cytosol] + L-methionine [cytosol] + phosphate [cytosol] | several | - | g.31988.CDS.2482 and unknown gene and g.31988.CDS.2003 | -
mannitol transport via PEP:Pyr PTS | D-Mannitol [extracellular space] + Phosphoenolpyruvate [cytosol] -> D-Mannitol 1-phosphate [cytosol] + pyruvate [cytosol] | several | - | unknown genes and g.31988.CDS.139 and unknown gene and g.31988.CDS.490 | -
manganese transport in via proton symport | H+ [extracellular space] + Mn2+ [extracellular space] -> H+ [cytosol] + Mn2+ [cytosol] | several | - | g.31988.CDS.518 | -
Nicotinic acid transport by proton symport reversible | H+ [cytosol] + Nicotinate [cytosol] <-> H+ [extracellular space] + Nicotinate [extracellular space] | several | - | - | -
Sodium Proton Antiporter (H:Na Is 1:1) | H+ [extracellular space] + Sodium [cytosol] <-> H+ [cytosol] + Sodium [extracellular space] | several | - | g.31988.CDS.2318 or g.31988.CDS.2693 or (g.31988.CDS.2693 and g.31988.CDS.1619) | -
Transport of Ammonium ion | Ammonium [extracellular space] <-> Ammonium [cytosol] | several | - | g.31988.CDS.2849 | -
NMN permease | NMN [extracellular space] -> NMN [cytosol] | several | - | g.31988.CDS.2112 | -
O2 Transport (Diffusion) | O2 [extracellular space] <-> O2 [cytosol] | several | - | unknown gene | -
Octadecanoate transport via proton symport | H+ [extracellular space] + octadecanoate (n-C18:0) [extracellular space] -> H+ [cytosol] + octadecanoate (n-C18:0) [cytosol] | several | - | g.31988.CDS.275 or g.31988.CDS.155 | -
Lead (Pb+2) ABC transporter | ATP [cytosol] + H2O [cytosol] + Lead [cytosol] -> ADP [cytosol] + H+ [cytosol] + Lead [extracellular space] + phosphate [cytosol] | several | - | g.31988.CDS.528 or g.31988.CDS.216 | -
L-phenylalanine reversible transport via proton symport | H+ [extracellular space] + L-phenylalanine [extracellular space] <-> H+ [cytosol] + L-phenylalanine [cytosol] | several | - | - | -
phosphate transport via ABC system | ATP [cytosol] + H2O [cytosol] + phosphate [extracellular space] -> ADP [cytosol] + H+ [cytosol] + 2 phosphate [cytosol] | several | 3.6.3.27 | g.31988.CDS.718 and g.31988.CDS.224 and g.31988.CDS.298 and g.31988.CDS.384 | -
Transport of Orthophosphate | H+ [extracellular space] + phosphate [extracellular space] <-> H+ [cytosol] + phosphate [cytosol] | several | - | g.31988.CDS.26 or g.31988.CDS.3005 | -
PIt7ir | 3 Sodium [extracellular space] + phosphate [extracellular space] -> 3 Sodium [cytosol] + phosphate [cytosol] | several | - | g.31988.CDS.2873 | -
Pantothenate sodium symporter | Sodium [extracellular space] + (R)-Pantothenate [extracellular space] -> Sodium [cytosol] + (R)-Pantothenate [cytosol] | several | - | g.31988.CDS.1447 | -
Diphosphate export via proton symport | H+ [cytosol] + Diphosphate [cytosol] -> H+ [extracellular space] + Diphosphate [extracellular space] | several | - | g.31988.CDS.26 or g.31988.CDS.3005 | -
3-phenylpropionate transport via proton symport, reversible | H+ [extracellular space] + Phenylpropanoate [extracellular space] <-> H+ [cytosol] + Phenylpropanoate [cytosol] | several | - | g.31988.CDS.3010 | -
Transport of Proline via Pat4 | L-proline [extracellular space] <-> L-proline [cytosol] | several | - | g.31988.CDS.2813 | -
L proline transport in via proton symport | H+ [extracellular space] + L-proline [extracellular space] -> H+ [cytosol] + L-proline [cytosol] | several | - | g.31988.CDS.2813 | -
Na+/Proline-L Symporter | Sodium [extracellular space] + L-proline [extracellular space] -> Sodium [cytosol] + L-proline [cytosol] | several | - | g.31988.CDS.1372 | -
Putrescine-ABC transport | ATP [cytosol] + H2O [cytosol] + Putrescine [extracellular space] -> ADP [cytosol] + H+ [cytosol] + phosphate [cytosol] + Putrescine [cytosol] | several | 3.6.3.31 | g.31988.CDS.2145 and (g.31988.CDS.2814 or g.31988.CDS.2954) and g.31988.CDS.2790 and g.31988.CDS.2437 and g.31988.CDS.2626 and g.31988.CDS.2172 and g.31988.CDS.2744 | -
putrescine transport in via proton symport | H+ [extracellular space] + Putrescine [extracellular space] -> H+ [cytosol] + Putrescine [cytosol] | several | - | g.31988.CDS.1051 or g.31988.CDS.1636 or g.31988.CDS.2493 | -
Pyridoxamine transport via ECF transporter | ATP [cytosol] + H2O [cytosol] + Pyridoxamine [extracellular space] -> ADP [cytosol] + H+ [cytosol] + phosphate [cytosol] + Pyridoxamine [cytosol] | several | - | - | -
Pyridoxine transport via ECF transporter | ATP [cytosol] + H2O [cytosol] + Pyridoxine [extracellular space] -> ADP [cytosol] + H+ [cytosol] + phosphate [cytosol] + Pyridoxine [cytosol] | several | - | - | -
Pyridoxal transport via ECF transporter | ATP [cytosol] + H2O [cytosol] + Pyridoxal [extracellular space] -> ADP [cytosol] + H+ [cytosol] + phosphate [cytosol] + Pyridoxal [cytosol] | several | - | - | -
salicin transport via PEP:Pyr PTS | Phosphoenolpyruvate [cytosol] + Salicin [extracellular space] -> pyruvate [cytosol] + Salicin 6-phosphate [cytosol] | several | - | unknown gene and g.31988.CDS.490 and unknown gene and g.31988.CDS.139 and unknown gene | -
D sorbitol transport via PEPPyr PTS | Phosphoenolpyruvate [cytosol] + D-glucitol [extracellular space] -> pyruvate [cytosol] + D-Sorbitol 6-phosphate [cytosol] | several | - | g.31988.CDS.490 and unknown genes and g.31988.CDS.139 | -
L-serine reversible transport via proton symport | H+ [extracellular space] + L-serine [extracellular space] <-> H+ [cytosol] + L-serine [cytosol] | several | - | g.31988.CDS.2054 or g.31988.CDS.364 or g.31988.CDS.2875 | -
sulfate transport in via proton symport | H+ [extracellular space] + sulfate [extracellular space] <-> H+ [cytosol] + sulfate [cytosol] | several | - | - | -
spermidine transport via ABC system | ATP [cytosol] + H2O [cytosol] + Spermidine [extracellular space] -> ADP [cytosol] + H+ [cytosol] + phosphate [cytosol] + Spermidine [cytosol] | several | 3.6.3.31 | g.31988.CDS.2172 and g.31988.CDS.2744 and g.31988.CDS.2145 and (g.31988.CDS.2954 or g.31988.CDS.2814) and g.31988.CDS.2626 and g.31988.CDS.2437 and g.31988.CDS.2790 | -
Dopamine transport out via proton symport | H+ [cytosol] + serotonin(1+) [cytosol] -> H+ [extracellular space] + serotonin(1+) [extracellular space] | several | - | - | -
Succintate transport via proton symport (3 H) | 3 H+ [extracellular space] + Succinate [extracellular space] -> 3 H+ [cytosol] + Succinate [cytosol] | several | - | unknown gene and g.31988.CDS.3143 | -
succinate transport via proton symport | H+ [extracellular space] + Succinate [extracellular space] <-> H+ [cytosol] + Succinate [cytosol] | several | - | g.31988.CDS.2424 | -
sucrose transport via PEP:Pyr PTS | Phosphoenolpyruvate [cytosol] + Sucrose [extracellular space] -> pyruvate [cytosol] + Sucrose 6-phosphate [cytosol] | several | - | unknown genes and g.31988.CDS.139 and g.31988.CDS.490 | -
sulfate transport via ABC system | ATP [cytosol] + H2O [cytosol] + sulfate [extracellular space] -> ADP [cytosol] + H+ [cytosol] + phosphate [cytosol] + sulfate [cytosol] | several | 3.6.3.25 | g.31988.CDS.650 or (g.31988.CDS.2005 and g.31988.CDS.2259 and g.31988.CDS.2617 and g.31988.CDS.2320) | -
Thymidine Transport in via Proton Symport Reversible | H+ [extracellular space] + Thymidine [extracellular space] <-> H+ [cytosol] + Thymidine [cytosol] | several | - | g.31988.CDS.744 or g.31988.CDS.2719 | -
thiamine transport via ABC system | ATP [cytosol] + H2O [cytosol] + Thiamin [extracellular space] -> ADP [cytosol] + H+ [cytosol] + phosphate [cytosol] + Thiamin [cytosol] | several | - | g.31988.CDS.3079 and g.31988.CDS.3059 and g.31988.CDS.3027 | -
Thiamine Transport in via Proton Antiport | H+ [cytosol] + Thiamin [extracellular space] <-> H+ [extracellular space] + Thiamin [cytosol] | several | - | g.31988.CDS.998 | -
L-threonine reversible transport via proton symport | H+ [extracellular space] + L-threonine [extracellular space] <-> H+ [cytosol] + L-threonine [cytosol] | several | - | - | -
trehalose transport via PEP:Pyr PTS | Phosphoenolpyruvate [cytosol] + Trehalose [extracellular space] -> pyruvate [cytosol] + alpha,alpha-Trehalose 6-phosphate [cytosol] | several | 2.7.1.69 | g.31988.CDS.2420 and g.31988.CDS.2420 and g.31988.CDS.139 and g.31988.CDS.490 | -
L-tryptophan reversible transport via proton symport | H+ [extracellular space] + L-tryptophan [extracellular space] <-> H+ [cytosol] + L-tryptophan [cytosol] | several | - | g.31988.CDS.400 or g.31988.CDS.153 | -
Tryptamine transport out via proton symport | H+ [cytosol] + tryptaminium [cytosol] -> H+ [extracellular space] + tryptaminium [extracellular space] | several | - | - | -
thiosulfate transport via ABC system | ATP [cytosol] + H2O [cytosol] + thiosulfate(2-) [extracellular space] -> ADP [cytosol] + H+ [cytosol] + phosphate [cytosol] + thiosulfate(2-) [cytosol] | several | 3.6.3.25 | g.31988.CDS.2617 or g.31988.CDS.2005 | -
Tetradecanoate transport via proton symport | H+ [extracellular space] + tetradecanoate (n-C14:0) [extracellular space] -> H+ [cytosol] + tetradecanoate (n-C14:0) [cytosol] | several | - | g.31988.CDS.155 or g.31988.CDS.275 | -
Tyramine transport in via proton symport reversible | H+ [extracellular space] + tyraminium [extracellular space] <-> H+ [cytosol] + tyraminium [cytosol] | several | - | - | -
L-tyrosine reversible transport via proton symport | H+ [extracellular space] + L-tyrosine [extracellular space] <-> H+ [cytosol] + L-tyrosine [cytosol] | several | - | g.31988.CDS.1936 or g.31988.CDS.2313 | -
uracil transport in via proton symport | H+ [extracellular space] + uracil [extracellular space] -> H+ [cytosol] + uracil [cytosol] | several | - | g.31988.CDS.998 or g.31988.CDS.2461 | -
Urea Transport via Facilitate Diffusion | Urea [extracellular space] <-> Urea [cytosol] | several | - | g.31988.CDS.3106 | -
Uridine Transport in via Proton Symport Reversible | H+ [extracellular space] + Uridine [extracellular space] <-> H+ [cytosol] + Uridine [cytosol] | several | - | g.31988.CDS.744 or g.31988.CDS.2719 | -
L-valine transport via ABC system | ATP [cytosol] + H2O [cytosol] + L-valine [extracellular space] -> ADP [cytosol] + H+ [cytosol] + phosphate [cytosol] + L-valine [cytosol] | several | - | g.31988.CDS.1691 or g.31988.CDS.1226 or g.31988.CDS.1837 or g.31988.CDS.1374 | -
L-valine reversible transport via proton symport | H+ [extracellular space] + L-valine [extracellular space] <-> H+ [cytosol] + L-valine [cytosol] | several | - | g.31988.CDS.3260 | -
xanthine transport in via proton symport | H+ [extracellular space] + Xanthine [extracellular space] -> H+ [cytosol] + Xanthine [cytosol] | several | - | g.31988.CDS.3016 | -
zinc transport via ABC system | ATP [cytosol] + H2O [cytosol] + Zinc [extracellular space] -> ADP [cytosol] + H+ [cytosol] + phosphate [cytosol] + Zinc [cytosol] | several | 3.6.3.5 | (g.31988.CDS.2817 or g.31988.CDS.2581) and g.31988.CDS.2205 and g.31988.CDS.2380 | -
Major Facilitator (Mfs) Tcdb:2.A.18.6.3 | L-glutamate(1-) [extracellular space] + Sodium [extracellular space] -> L-glutamate(1-) [cytosol] + Sodium [cytosol] | several | - | (g.31988.CDS.2618 or g.31988.CDS.3181 or g.31988.CDS.446) or g.31988.CDS.3035 | -
Major Facilitator(MFS) TCDB:2.A.1.14.6 | Chloride [extracellular space] <-> Chloride [cytosol] | several | - | unknown gene | -
Lysine/Cadaverine antiporter | 1,5-Diaminopentane [cytosol] + H+ [extracellular space] + L-lysinium(1+) [extracellular space] <-> 1,5-Diaminopentane [extracellular space] + H+ [cytosol] + L-lysinium(1+) [cytosol] | several | - | g.31988.CDS.366 or g.31988.CDS.2255 | -
L-lysine reversible transport via proton symport | H+ [extracellular space] + L-lysinium(1+) [extracellular space] <-> H+ [cytosol] + L-lysinium(1+) [cytosol] | several | - | g.31988.CDS.2069 | -
L-lysine transport out via proton antiport (cytoplasm to extracellular) | H+ [extracellular space] + L-lysinium(1+) [cytosol] -> H+ [cytosol] + L-lysinium(1+) [extracellular space] | several | - | g.31988.CDS.1670 | -
L-lysine transport via ABC system | ATP [cytosol] + H2O [cytosol] + L-lysinium(1+) [extracellular space] -> ADP [cytosol] + H+ [cytosol] + L-lysinium(1+) [cytosol] + phosphate [cytosol] | several | 3.6.3.21 | g.31988.CDS.2511 | -
Copper transport via ABC system | ATP [cytosol] + Cu2+ [extracellular space] + H2O [cytosol] -> ADP [cytosol] + Cu2+ [cytosol] + H+ [cytosol] + phosphate [cytosol] | several | 3.6.3.4 | g.31988.CDS.528 or g.31988.CDS.216 or g.31988.CDS.2481 | -
Copper export via ATPase | ATP [cytosol] + Cu2+ [cytosol] + H2O [cytosol] -> ADP [cytosol] + Cu2+ [extracellular space] + H+ [cytosol] + phosphate [cytosol] | several | 3.6.3, 3.6.3.4 | g.31988.CDS.2481 or g.31988.CDS.528 or g.31988.CDS.216 | -
H+/K+ Gastric/Non-Gastric P-ATPase And ABC ATPase | ATP [cytosol] + H2O [cytosol] + potassium [extracellular space] -> ADP [cytosol] + H+ [extracellular space] + potassium [cytosol] + phosphate [cytosol] | several | 3.6.3.10, 3.6.3.12 | g.31988.CDS.944 or g.31988.CDS.1436 or g.31988.CDS.1771 | -
potassium transport via uniport reversible (facilitated diffusion) | potassium [extracellular space] <-> potassium [cytosol] | several | - | g.31988.CDS.3104 or g.31988.CDS.2852 | -
potassium proton antiporter irreversible | H+ [extracellular space] + potassium [cytosol] -> H+ [cytosol] + potassium [extracellular space] | several | - | (g.31988.CDS.3170 or g.31988.CDS.1731) or g.31988.CDS.1522 | -
malate-H+/na1[c]-lactate antiporter | 2 H+ [extracellular space] + (S)-lactate [cytosol] + (S)-malate(2-) [extracellular space] + Sodium [cytosol] <-> 2 H+ [cytosol] + (S)-lactate [extracellular space] + (S)-malate(2-) [cytosol] + Sodium [extracellular space] | several | - | g.31988.CDS.2058 | -
Na+ lactate / malate H+ antiporter | H+ [cytosol] + (R)-lactate [extracellular space] + (S)-malate(2-) [cytosol] + Sodium [extracellular space] <-> H+ [extracellular space] + (R)-lactate [cytosol] + (S)-malate(2-) [extracellular space] + Sodium [cytosol] | several | - | g.31988.CDS.2058 | -
na1[c]/malate symporter | (S)-malate(2-) [extracellular space] + Sodium [extracellular space] <-> (S)-malate(2-) [cytosol] + Sodium [cytosol] | several | - | g.31988.CDS.2058 | -
magnesium transport via ABC system | ATP [cytosol] + H2O [cytosol] + magnesium [extracellular space] -> ADP [cytosol] + H+ [cytosol] + magnesium [cytosol] + phosphate [cytosol] | several | 3.6.3.2 | unknown gene | -
magnesium transport in/out via permease (no H+) | magnesium [cytosol] <-> magnesium [extracellular space] | several | - | g.31988.CDS.1978 or g.31988.CDS.3248 | -
propionate transporter, irreversible | propionate [cytosol] -> propionate [extracellular space] | several | - | - | -
propionate transport in via proton symport irreversible | H+ [extracellular space] + propionate [extracellular space] -> H+ [cytosol] + propionate [cytosol] | several | - | - | -
Propionate transport via proton symport reversible | H+ [cytosol] + propionate [cytosol] <-> H+ [extracellular space] + propionate [extracellular space] | several | - | - | -
D-ribose transport out via ABC system | ATP [cytosol] + H2O [cytosol] + D-ribose [cytosol] -> ADP [cytosol] + H+ [cytosol] + phosphate [cytosol] + D-ribose [extracellular space] | several | - | g.31988.CDS.1665 and g.31988.CDS.1775 and g.31988.CDS.1379 and g.31988.CDS.995 | -
D-ribose transport via ABC system | ATP [cytosol] + H2O [cytosol] + D-ribose [extracellular space] -> ADP [cytosol] + H+ [cytosol] + phosphate [cytosol] + D-ribose [cytosol] | several | 3.6.3.17 | g.31988.CDS.1665 and g.31988.CDS.1775 and g.31988.CDS.995 and g.31988.CDS.1379 | -